Path2Models BMID000000140524: D-Glutamine and D-glutamate metabolism
Organism: Chitinophaga pinensis (strain ATCC 43595 / DSM 2588 / NCIB 11800 / UQM 2034)
6 reactions and 23 genes.
The model assigns no subsystems; reactions are grouped by the KEGG pathway of their KEGG reaction, so a group may be only a fragment of its pathway. Arrows are two-way because the pipeline did not curate directions.

- H(+) + ADP + phosphate + UDP-N-acetylmuramoyl-L-alanyl-D-glutamate(4-) ⇌ UDP-N-acetylmuramoyl-L-alaninate(3-) + ATP + D-glutamate in the intracellular. UDP-N-acetylmuramoyl-L-alanine:D-glutamate ligase(ADP-forming) (EC 6.3.2.9), encoded by Cpin_6976 or MetaCyc_GHYR_7072_MONOMER.
- L-glutamate ⇌ D-glutamate in the intracellular. glutamate racemase (EC 5.1.1.3), encoded by Cpin_6531 or MetaCyc_GHYR_6619_MONOMER.
- H(+) + UDP-N-acetylmuramoyl-L-alaninate(3-) + ADP + phosphate ⇌ ATP + L-alanine zwitterion + UDP-N-acetyl-alpha-D-muramate in the intracellular. UDP-N-acetylmuramate:L-alanine ligase (ADP-forming) (EC 6.3.2.8), encoded by Cpin_6979 or MetaCyc_GHYR_7075_MONOMER.
- H2O + L-glutamine zwitterion ⇌ NH4(+) + L-glutamate in the intracellular. L-Glutamine amidohydrolase (EC 1.4.1.13, 1.4.7.1, 3.5.1.2, 3.5.1.38, 4.3.3.6, 6.3.5.4, 6.3.5.5), encoded by Cpin_1662 or Cpin_7211 or MetaCyc_GHYR_942_MONOMER or MetaCyc_GHYR_1625_MONOMER or MetaCyc_GHYR_1690_MONOMER or MetaCyc_GHYR_3472_MONOMER or MetaCyc_GHYR_745_MONOMER or MetaCyc_GHYR_1529_MONOMER or MetaCyc_GHYR_3781_MONOMER or MetaCyc_GHYR_4983_MONOMER.
- H2O + NAD(+) + L-glutamate ⇌ H(+) + NADH(2-) + NH4(+) + 2-oxoglutarate in the intracellular. L-glutamate:NAD+ oxidoreductase (deaminating) (EC 1.4.1.2, 1.4.1.3, 1.4.1.4), encoded by Cpin_1525 or Cpin_0615 or Cpin_0730 or Cpin_0731 or Cpin_1646 or Cpin_3447 or Cpin_6257.
- H2O + NADP(+) + L-glutamate ⇌ H(+) + NH4(+) + 2-oxoglutarate + NADPH in the intracellular. L-Glutamate:NADP+ oxidoreductase (deaminating) (EC 1.4.1.13, 1.4.1.2, 1.4.1.3, 1.4.1.4), encoded by Cpin_1525 or Cpin_0615 or Cpin_0730 or Cpin_0731 or Cpin_1646 or Cpin_3447 or Cpin_6257 or MetaCyc_GHYR_1529_MONOMER.